De Novo Triacylglycerol Biosynthesis TG(16:1(9Z)/18:1(9Z)/18:3(9Z,12Z,15Z)) (SMP0074297, PW075313)

Organism: Bos taurus
Category: Metabolic

Reactions:
1. NADH + Dihydroxyacetone phosphate + Hydrogen Ion => NAD + Glycerol 3-phosphate; enzyme: Glycerol-3-phosphate dehydrogenase [NAD(+)], cytoplasmic (GPD1)
2. Palmitoleyl-CoA + Glycerol 3-phosphate => Coenzyme A + LPA(16:1(9Z)/0:0); enzyme: Dihydroxyacetone phosphate acyltransferase (GNPAT)
3. Transport: LPA(16:1(9Z)/0:0) [Mitochondrial Outer Membrane] => LPA(16:1(9Z)/0:0) [Endoplasmic Reticulum Membrane]
4. LPA(16:1(9Z)/0:0) + Oleoyl-CoA => Coenzyme A + PA(16:1(9Z)/18:1(9Z)); enzyme: 1-acyl-sn-glycerol-3-phosphate acyltransferase alpha (AGPAT1)
5. PA(16:1(9Z)/18:1(9Z)) + Water => DG(16:1(9Z)/18:1(9Z)/0:0) + Phosphate; enzyme: Lipin 1 (LPIN1)
6. alpha-Linolenoyl-CoA + DG(16:1(9Z)/18:1(9Z)/0:0) => Coenzyme A + TG(16:1(9Z)/18:1(9Z)/18:3(9Z,12Z,15Z)); enzyme: Diacylglycerol O-acyltransferase 1 (DGAT1)

Linked pathways:
Glycolysis via Dihydroxyacetone phosphate

Proteins:
Glycerol-3-phosphate dehydrogenase [NAD(+)], cytoplasmic (GPD1, Q5EA88); Dihydroxyacetone phosphate acyltransferase (GNPAT, A4IF87); Lipin 1 (LPIN1, E1BPE8); Diacylglycerol O-acyltransferase 1 (DGAT1, Q8MK44); 1-acyl-sn-glycerol-3-phosphate acyltransferase alpha (AGPAT1, Q95JH2)

Metabolites:
Coenzyme A; DG(16:1(9Z)/18:1(9Z)/0:0); Dihydroxyacetone phosphate; Glycerol 3-phosphate; Hydrogen Ion; LPA(16:1(9Z)/0:0); NAD; NADH; Oleoyl-CoA; PA(16:1(9Z)/18:1(9Z)); Palmitoleyl-CoA; Phosphate; TG(16:1(9Z)/18:1(9Z)/18:3(9Z,12Z,15Z)); Water; alpha-Linolenoyl-CoA

Description:
A triglyceride (TG, triacylglycerol, TAG, or triacylglyceride) is an ester derived from glycerol and three fatty acids. Triglycerides are the main constituents of body fat in humans and other animals, as well as vegetable fat. They are also present in the blood to enable the bidirectional transference of adipose fat and blood glucose from the liver, and are a major component of human skin oils (Wikipedia). De novo biosynthesis of triglycerides is also known as the phosphatidic acid pathway, and it is mainly associated with the liver and adipose tissue. All membrane-localized enzymes are coloured dark green in the image. First, dihydroxyacetone phosphate (or glycerone phosphate) from glycolysis is used by the cytosolic enzyme glycerol-3-phosphate dehydrogenase [NAD(+)] to synthesize sn-glycerol 3-phosphate. Second, the mitochondrial outer membrane enzyme glycerol-3-phosphate acyltransferase esterifies an acyl-group to the sn-1 position of sn-glycerol 3-phosphate to form 1-acyl-sn-glycerol 3-phosphate (lysophosphatidic acid or LPA). The next three steps are localized to the endoplasmic reticulum membrane. The enzyme 1-acyl-sn-glycerol-3-phosphate acyltransferase converts LPA into phosphatidic acid (1,2-diacyl-sn-glycerol 3-phosphate) by esterifying an acyl-group to the sn-2 position of the glycerol backbone. Next, magnesium-dependent phosphatidate phosphatase catalyzes the conversion of phosphatidic acid into diacylglycerol. Last, the enzyme diacylglycerol O-acyltransferase synthesizes triacylglycerol from diacylglycerol and a fatty acyl-CoA.